A KEGG organism pathway
Organism: Pseudomonas aeruginosa LES431 (Prokaryotes > Bacteria > other Gammaproteobacteria > Pseudomonas)
The steps and any description are KEGG's general ones. This genome's genes are matched to them by orthology.

[Reactions]
* D-Glucose 1-phosphate => dTDP-glucose. dTTP + D-Glucose 1-phosphate <=> Diphosphate + dTDP-glucose (R02328, EC 2.7.7.24). Catalysed by glucose-1-phosphate thymidylyltransferase: T223_28410.
* dTDP-glucose => dTDP-4-oxo-6-deoxy-D-glucose. dTDP-glucose <=> dTDP-4-oxo-6-deoxy-D-glucose + H2O (R06513, EC 4.2.1.46). Catalysed by dTDP-glucose 4,6-dehydratase: T223_28400.

[Compounds on the reference map, across all species]
D-Glucose 1-phosphate; dTDP-glucose; dTDP-4-amino-4,6-dideoxy-D-glucose; Acarbose; dTDP-4-oxo-6-deoxy-D-glucose; Validamycin A; 2-epi-5-epi-Valiolone; 2-epi-5-epi-Valiolone 7-phosphate; 5-epi-Valiolone 7-phosphate; 5-epi-Valiolone; 2-Keto-5-epi-valiolone; Valienone; Valienone 7-phosphate; Salbostatin; Cetoniacytone A; Validoxylamine A; alpha-D-Sedoheptulopyranose 7-phosphate; Acarbose 7IV-phosphate; 5-epi-Valiolol 7-phosphate; 1-epi-Valienol 7-phosphate; 1,7-Diphospho-1-epi-valienol; NDP-1-epi-valienol 7-phosphate; dTDP-acarviose-7-phosphate; 1-epi-Valienol 1-phosphate; NDP-1-epi-valienol; Salbostatin 6'-phosphate; Validamine 7-phosphate; Validone 7-phosphate; Validoxylamine A 7'-phosphate; 2-Amino-5-epi-valiolone; 2-Aminovalienone; Cetoniacytone B; Validamycin B; Valienol 1-phosphate; GDP-valienol; Valienol 7-phosphate

This pathway is Acarbose and validamycin biosynthesis - Pseudomonas aeruginosa LES431.
KEGG pathway pael00525
Class: Metabolism > Biosynthesis of other secondary metabolites

[Related pathways]
* Pentose phosphate pathway; Amino sugar and nucleotide sugar metabolism
